Nitrogen metabolism in Geitlerinema sp. PCC 7407
Subsystem of Path2Models BMID000000142112, a genome-scale metabolic model of Geitlerinema sp. PCC 7407. It holds 16 reactions and 12 genes.
The model assigns no subsystems; reactions are grouped by the KEGG pathway of their KEGG reaction, so a group may be only a fragment of its pathway. Arrows are two-way because the pipeline did not curate directions.

1. L-Glutamate:ammonia ligase (ADP-forming), EC 6.3.1.2
   H(+) + L-glutamine zwitterion + ADP + phosphate <-> NH4(+) + ATP + L-glutamate  (intracellular)
   Genes: GEI7407_1575

2. L-Glutamate:NADP+ oxidoreductase (deaminating), EC 1.4.1.13, 1.4.1.2, 1.4.1.3, 1.4.1.4
   H2O + NADP(+) + L-glutamate <-> H(+) + NH4(+) + 2-oxoglutarate + NADPH  (intracellular)
   Genes: GEI7407_3679 or GEI7407_3704

3. L-glutamate:NAD+ oxidoreductase (deaminating), EC 1.4.1.2, 1.4.1.3, 1.4.1.4
   H2O + NAD(+) + L-glutamate <-> H(+) + NADH(2-) + NH4(+) + 2-oxoglutarate  (intracellular)
   Genes: GEI7407_3679 or GEI7407_3704

4. L-glutamate:NAD+ oxidoreductase (transaminating), EC 1.4.1.14
   H(+) + NADH(2-) + 2-oxoglutarate + L-glutamine zwitterion <-> NAD(+) + 2 L-glutamate  (intracellular)
   Genes: GEI7407_3679 or GEI7407_3704 or GEI7407_0650 or GEI7407_1754 or GEI7407_1757

5. L-Glutamate:NADP+ oxidoreductase (transaminating), EC 1.4.1.13
   H(+) + 2-oxoglutarate + L-glutamine zwitterion + NADPH <-> NADP(+) + 2 L-glutamate  (intracellular)
   Genes: GEI7407_3679 or GEI7407_3704 or GEI7407_0650 or GEI7407_1754 or GEI7407_1757

6. nitrite:NADP+ oxidoreductase, EC 1.7.1.1, 1.7.1.2, 1.7.1.3
   H(+) + nitrate + NADPH <-> nitrite + H2O + NADP(+)  (intracellular)
   Genes: GEI7407_0756

7. nitrous-oxide:NADP+ oxidoreductase, EC 1.7.1.14, 1.7.2.5
   H2O + NADP(+) + dinitrogen oxide <-> H(+) + 2 nitric oxide + NADPH  (intracellular)
   Genes: GEI7407_0530

8. nitrous-oxide:ferricytochrome-c oxidoreductase, EC 1.7.2.5
   H2O + 2 ferricytochrome c + dinitrogen oxide <-> 2 H(+) + 2 nitric oxide + 2 ferrocytochrome c  (intracellular)
   Genes: GEI7407_0530

9. nitrous-oxide:NAD+ oxidoreductase, EC 1.7.1.14, 1.7.2.5, 1.7.99.7
   H2O + dinitrogen oxide + NAD(+) <-> H(+) + NADH(2-) + 2 nitric oxide  (intracellular)
   Genes: GEI7407_0530

10. nitrite:NAD+ oxidoreductase, EC 1.17.3.2, 1.7.1.1, 1.7.1.2
   H(+) + NADH(2-) + nitrate <-> nitrite + H2O + NAD(+)  (intracellular)
   Genes: GEI7407_0756

11. nitrite:ferredoxin oxidoreductase, EC 1.7.7.2
   nitrite + 2 oxidized ferredoxin + H2O <-> 2 reduced ferredoxin + nitrate  (intracellular)
   Genes: GEI7407_0756

12. nitrite:acceptor oxidoreductase, EC 1.7.99.4
   nitrite + H2O + an oxidized electron acceptor <-> nitrate + AH2  (intracellular)
   Genes: GEI7407_0756

13. R09808, EC 1.7.1.14
   dinitrogen oxide + dinitrogen <-> hydrogen azide + nitric oxide  (intracellular)
   Genes: GEI7407_0530

14. R09809, EC 1.7.1.14
   H2O + dinitrogen oxide <-> NH4(+) + nitric oxide  (intracellular)
   Genes: GEI7407_0530

15. carbonate hydro-lyase (carbon-dioxide-forming), EC 1.6.5.4, 4.2.1.1
   H(+) + bicarbonate <-> CO(2) + H2O  (intracellular)
   Genes: GEI7407_2099 or GEI7407_2253 or GEI7407_2631

16. Cyanate C-N-lyase, EC 4.2.1.104
   H(+) + CO(2) + carbamate <-> H(+) + isocyanic acid + bicarbonate  (intracellular)
   Genes: GEI7407_2052

Genes: GEI7407_3679, GEI7407_3704, GEI7407_1575, GEI7407_0756, GEI7407_2099, GEI7407_2253, GEI7407_2631, GEI7407_2052, GEI7407_0530, GEI7407_0650, GEI7407_1754, GEI7407_1757